AGORA2 Escherichia coli DEC8C: Transport, periplasmatic (part 2 of 6)
Organism: Escherichia coli DEC8C
1148 reactions.

reaction | equation | compartment | EC | gene rule | PMID
L-alanyl-L-glutamate diffusion extracellular to periplasm | L-alanyl-L-glutamate [extracellular space] ⇌ L-alanyl-L-glutamate [periplasm] | several | - | - | -
L-alanyl-L-glutamate transport via ABC system, periplasmatic | L-alanyl-L-glutamate [periplasm] + ATP [cytosol] + Water [cytosol] → ADP [cytosol] + L-alanyl-L-glutamate [cytosol] + proton [cytosol] + hydrogenphosphate [cytosol] | several | - | - | -
L-alanylglycine diffusion extracellular to periplasm | L-alanylglycine [extracellular space] ⇌ L-alanylglycine [periplasm] | several | - | - | -
L-alanylglycine transport via ABC system, periplasmatic | L-alanylglycine [periplasm] + ATP [cytosol] + Water [cytosol] → ADP [cytosol] + L-alanylglycine [cytosol] + proton [cytosol] + hydrogenphosphate [cytosol] | several | - | - | -
L-alanyl-L-histidine diffusion extracellular to periplasm | L-alanyl-L-histidine [extracellular space] ⇌ L-alanyl-L-histidine [periplasm] | several | - | - | -
L-alanyl-L-histidine transport via ABC system, periplasmatic | L-alanyl-L-histidine [periplasm] + ATP [cytosol] + Water [cytosol] → ADP [cytosol] + L-alanyl-L-histidine [cytosol] + proton [cytosol] + hydrogenphosphate [cytosol] | several | - | - | -
L-alanyl-L-leucine diffusion extracellular to periplasm | L-alanyl-L-leucine [extracellular space] ⇌ L-alanyl-L-leucine [periplasm] | several | - | - | -
L-alanyl-L-leucine transport via ABC system, periplasmatic | L-alanyl-L-leucine [periplasm] + ATP [cytosol] + Water [cytosol] → ADP [cytosol] + L-alanyl-L-leucine [cytosol] + proton [cytosol] + hydrogenphosphate [cytosol] | several | - | - | -
L-alanyl-L-threonine diffusion extracellular to periplasm | L-alanyl-L-threonine [extracellular space] ⇌ L-alanyl-L-threonine [periplasm] | several | - | - | -
L-alanyl-L-threonine transport via ABC system, periplasmatic | L-alanyl-L-threonine [periplasm] + ATP [cytosol] + Water [cytosol] → ADP [cytosol] + L-alanyl-L-threonine [cytosol] + proton [cytosol] + hydrogenphosphate [cytosol] | several | - | - | -
D-alanine diffusion extracellular to periplasm | D-alanine [extracellular space] ⇌ D-alanine [periplasm] | several | - | - | -
D-Alanine Transport via Proton Symport, periplasmatic | D-alanine [periplasm] + proton [periplasm] ⇌ D-alanine [cytosol] + proton [cytosol] | several | - | - | -
L-alanine diffusion extracellular to periplasm | L-alanine [extracellular space] ⇌ L-alanine [periplasm] | several | - | - | -
Transport of Alanine via Pat4, periplasmatic | L-alanine [periplasm] ⇌ L-alanine [cytosol] | several | - | - | -
L-alanine transport in via proton symport, periplasmatic | L-alanine [periplasm] + proton [periplasm] → L-alanine [cytosol] + proton [cytosol] | several | - | - | -
Allantoin diffusion extracellular to periplasm | Allantoin [extracellular space] ⇌ Allantoin [periplasm] | several | - | - | -
Allatoin transport in via proton symport, periplasmatic | Allantoin [periplasm] + proton [periplasm] ⇌ Allantoin [cytosol] + proton [cytosol] | several | - | - | -
4-Hydroxyalprazolam Glucuronide diffusion extracellular to periplasm | 4-Hydroxyalprazolam Glucuronide [extracellular space] ⇌ 4-Hydroxyalprazolam Glucuronide [periplasm] | several | - | - | -
Glucuronate transport in via proton symport 4-Hydroxyalprazolam Glucuronide, periplasmatic | 4-Hydroxyalprazolam Glucuronide [periplasm] + proton [periplasm] → 4-Hydroxyalprazolam Glucuronide [cytosol] + proton [cytosol] | several | - | - | -
beta-glucuronidase reaction product export 4-Hydroxyalprazolam, periplasmatic | 4-Hydroxyalprazolam [cytosol] → 4-Hydroxyalprazolam [periplasm] | several | - | - | -
4-Hydroxyalprazolam diffusion extracellular to periplasm | 4-Hydroxyalprazolam [extracellular space] ⇌ 4-Hydroxyalprazolam [periplasm] | several | - | - | -
Alpha-Hydroxyalprazolam Glucuronide diffusion extracellular to periplasm | Alpha-Hydroxyalprazolam Glucuronide [extracellular space] ⇌ Alpha-Hydroxyalprazolam Glucuronide [periplasm] | several | - | - | -
Glucuronate transport in via proton symport Alpha-Hydroxyalprazolam Glucuronide, periplasmatic | Alpha-Hydroxyalprazolam Glucuronide [periplasm] + proton [periplasm] → Alpha-Hydroxyalprazolam Glucuronide [cytosol] + proton [cytosol] | several | - | - | -
beta-glucuronidase reaction product export Alpha-Hydroxyalprazolam, periplasmatic | Alpha-Hydroxyalprazolam [cytosol] → Alpha-Hydroxyalprazolam [periplasm] | several | - | - | -
Alpha-Hydroxyalprazolam diffusion extracellular to periplasm | Alpha-Hydroxyalprazolam [extracellular space] ⇌ Alpha-Hydroxyalprazolam [periplasm] | several | - | - | -
Desmethylalfentanil Glucuronide (AM14 Glucuronide) diffusion extracellular to periplasm | Desmethylalfentanil Glucuronide (AM14 Glucuronide) [extracellular space] ⇌ Desmethylalfentanil Glucuronide (AM14 Glucuronide) [periplasm] | several | - | - | -
Glucuronate transport in via proton symport Desmethylalfentanil Glucuronide (AM14 Glucuronide), periplasmatic | Desmethylalfentanil Glucuronide (AM14 Glucuronide) [periplasm] + proton [periplasm] → Desmethylalfentanil Glucuronide (AM14 Glucuronide) [cytosol] + proton [cytosol] | several | - | - | -
beta-glucuronidase reaction product export Desmethylalfentanil (AM14), periplasmatic | Desmethylalfentanil (AM14) [cytosol] → Desmethylalfentanil (AM14) [periplasm] | several | - | - | -
Desmethylalfentanil (AM14) diffusion extracellular to periplasm | Desmethylalfentanil (AM14) [extracellular space] ⇌ Desmethylalfentanil (AM14) [periplasm] | several | - | - | -
beta-glucuronidase reaction product export AM1c (cyclosporine), periplasmatic | AM1c (cyclosporine) [cytosol] → AM1c (cyclosporine) [periplasm] | several | - | - | -
AM1c (cyclosporine) diffusion extracellular to periplasm | AM1c (cyclosporine) [extracellular space] ⇌ AM1c (cyclosporine) [periplasm] | several | - | - | -
AM1c-glucuronide (cyclosporine) diffusion extracellular to periplasm | AM1c-glucuronide (cyclosporine) [extracellular space] ⇌ AM1c-glucuronide (cyclosporine) [periplasm] | several | - | - | -
Glucuronate transport in via proton symport AM1c-glucuronide (cyclosporine), periplasmatic | AM1c-glucuronide (cyclosporine) [periplasm] + proton [periplasm] → AM1c-glucuronide (cyclosporine) [cytosol] + proton [cytosol] | several | - | - | -
N-(4-Hydroxyphenyl)Propanamide Glucuronide (AM5 Glucuronide) diffusion extracellular to periplasm | N-(4-Hydroxyphenyl)Propanamide Glucuronide (AM5 Glucuronide) [extracellular space] ⇌ N-(4-Hydroxyphenyl)Propanamide Glucuronide (AM5 Glucuronide) [periplasm] | several | - | - | -
Glucuronate transport in via proton symport N-(4-Hydroxyphenyl)Propanamide Glucuronide (AM5 Glucuronide), periplasmatic | N-(4-Hydroxyphenyl)Propanamide Glucuronide (AM5 Glucuronide) [periplasm] + proton [periplasm] → N-(4-Hydroxyphenyl)Propanamide Glucuronide (AM5 Glucuronide) [cytosol] + proton [cytosol] | several | - | - | -
beta-glucuronidase reaction product export N-(4-Hydroxyphenyl)Propanamide (AM5), periplasmatic | N-(4-Hydroxyphenyl)Propanamide (AM5) [cytosol] → N-(4-Hydroxyphenyl)Propanamide (AM5) [periplasm] | several | - | - | -
N-(4-Hydroxyphenyl)Propanamide (AM5) diffusion extracellular to periplasm | N-(4-Hydroxyphenyl)Propanamide (AM5) [extracellular space] ⇌ N-(4-Hydroxyphenyl)Propanamide (AM5) [periplasm] | several | - | - | -
Desmethylnoralfentanil Glucuronide (AM6 Glucuronide) diffusion extracellular to periplasm | Desmethylnoralfentanil Glucuronide (AM6 Glucuronide) [extracellular space] ⇌ Desmethylnoralfentanil Glucuronide (AM6 Glucuronide) [periplasm] | several | - | - | -
Glucuronate transport in via proton symport Desmethylnoralfentanil Glucuronide (AM6 Glucuronide), periplasmatic | Desmethylnoralfentanil Glucuronide (AM6 Glucuronide) [periplasm] + proton [periplasm] → Desmethylnoralfentanil Glucuronide (AM6 Glucuronide) [cytosol] + proton [cytosol] | several | - | - | -
beta-glucuronidase reaction product export Desmethylnoralfentanil (AM6), periplasmatic | Desmethylnoralfentanil (AM6) [cytosol] → Desmethylnoralfentanil (AM6) [periplasm] | several | - | - | -
Desmethylnoralfentanil (AM6) diffusion extracellular to periplasm | Desmethylnoralfentanil (AM6) [extracellular space] ⇌ Desmethylnoralfentanil (AM6) [periplasm] | several | - | - | -
Carboxylamiodarone Glucuronide (M19) diffusion extracellular to periplasm | Carboxylamiodarone Glucuronide (M19) [extracellular space] ⇌ Carboxylamiodarone Glucuronide (M19) [periplasm] | several | - | - | -
Glucuronate transport in via proton symport Carboxylamiodarone Glucuronide (M19), periplasmatic | Carboxylamiodarone Glucuronide (M19) [periplasm] + proton [periplasm] → Carboxylamiodarone Glucuronide (M19) [cytosol] + proton [cytosol] | several | - | - | -
beta-glucuronidase reaction product export Carboxylamiodarone (M12), periplasmatic | Carboxylamiodarone (M12) [cytosol] → Carboxylamiodarone (M12) [periplasm] | several | - | - | -
Carboxylamiodarone (M12) diffusion extracellular to periplasm | Carboxylamiodarone (M12) [extracellular space] ⇌ Carboxylamiodarone (M12) [periplasm] | several | - | - | -
Amiodarone Glucuronide (M16) diffusion extracellular to periplasm | Amiodarone Glucuronide (M16) [extracellular space] ⇌ Amiodarone Glucuronide (M16) [periplasm] | several | - | - | -
Glucuronate transport in via proton symport Amiodarone Glucuronide (M16), periplasmatic | Amiodarone Glucuronide (M16) [periplasm] + proton [periplasm] → Amiodarone Glucuronide (M16) [cytosol] + proton [cytosol] | several | - | - | -
beta-glucuronidase reaction product export Amiodarone, periplasmatic | Amiodarone [cytosol] → Amiodarone [periplasm] | several | - | - | -
Amiodarone diffusion extracellular to periplasm | Amiodarone [extracellular space] ⇌ Amiodarone [periplasm] | several | - | - | -
Amantadine M6 Glucuronide diffusion extracellular to periplasm | Amantadine M6 Glucuronide [extracellular space] ⇌ Amantadine M6 Glucuronide [periplasm] | several | - | - | -
Glucuronate transport in via proton symport Amantadine M6 Glucuronide, periplasmatic | Amantadine M6 Glucuronide [periplasm] + proton [periplasm] → Amantadine M6 Glucuronide [cytosol] + proton [cytosol] | several | - | - | -
beta-glucuronidase reaction product export Oxidation Product Of M3 M6, periplasmatic | Oxidation Product Of M3 M6 [cytosol] → Oxidation Product Of M3 M6 [periplasm] | several | - | - | -
Oxidation Product Of M3 M6 diffusion extracellular to periplasm | Oxidation Product Of M3 M6 [extracellular space] ⇌ Oxidation Product Of M3 M6 [periplasm] | several | - | - | -
4-Aminobenzoylglycine Glucuronide diffusion extracellular to periplasm | 4-Aminobenzoylglycine Glucuronide [extracellular space] ⇌ 4-Aminobenzoylglycine Glucuronide [periplasm] | several | - | - | -
Glucuronate transport in via proton symport 4-Aminobenzoylglycine Glucuronide, periplasmatic | 4-Aminobenzoylglycine Glucuronide [periplasm] + proton [periplasm] → 4-Aminobenzoylglycine Glucuronide [cytosol] + proton [cytosol] | several | - | - | -
beta-glucuronidase reaction product export 4-Aminobenzoylglycine, periplasmatic | 4-Aminobenzoylglycine [cytosol] → 4-Aminobenzoylglycine [periplasm] | several | - | - | -
4-Aminobenzoylglycine diffusion extracellular to periplasm | 4-Aminobenzoylglycine [extracellular space] ⇌ 4-Aminobenzoylglycine [periplasm] | several | - | - | -
7-Amino Nitrozepam diffusion extracellular to periplasm | 7-Amino Nitrozepam [extracellular space] ⇌ 7-Amino Nitrozepam [periplasm] | several | - | - | -
L-arabinose diffusion extracellular to periplasm | L-arabinose [extracellular space] ⇌ L-arabinose [periplasm] | several | - | - | -
L-arabinose transport via ABC system, periplasmatic | L-arabinose [periplasm] + ATP [cytosol] + Water [cytosol] → ADP [cytosol] + L-arabinose [cytosol] + proton [cytosol] + hydrogenphosphate [cytosol] | several | 3.6.3.17 | - | -
L-arabinose transport via proton symport, periplasmatic | L-arabinose [periplasm] + proton [periplasm] ⇌ L-arabinose [cytosol] + proton [cytosol] | several | - | - | -
Arbutin diffusion extracellular to periplasm | Arbutin [extracellular space] ⇌ Arbutin [periplasm] | several | - | - | -
arbutin transport via PEP:Pyr PTS, periplasmatic | Arbutin [periplasm] + Phosphoenolpyruvate [cytosol] → Arbutin 6-phosphate [cytosol] + Pyruvate [cytosol] | several | - | - | -
L-arginine diffusion extracellular to periplasm | L-arginine [extracellular space] ⇌ L-arginine [periplasm] | several | - | - | -
Y+Lat2 Utilized Transport, periplasmatic | L-arginine [periplasm] + Ornithine [cytosol] ⇌ L-arginine [cytosol] + Ornithine [periplasm] | several | - | - | -
ornithine transport via ABC system, periplasmatic | ATP [cytosol] + Water [cytosol] + Ornithine [periplasm] → ADP [cytosol] + proton [cytosol] + Ornithine [cytosol] + hydrogenphosphate [cytosol] | several | 3.6.3.21 | - | -
putrescine/ornithine antiporter, periplasmatic | Ornithine [cytosol] + Putrescine [periplasm] ⇌ Ornithine [periplasm] + Putrescine [cytosol] | several | - | - | -
Ornithine diffusion extracellular to periplasm | Ornithine [extracellular space] ⇌ Ornithine [periplasm] | several | - | - | -
putrescine excretion (cytosol to extracellular), periplasmatic | Putrescine [cytosol] → Putrescine [periplasm] | several | - | - | -
Putrescine-ABC transport, periplasmatic | ATP [cytosol] + Water [cytosol] + Putrescine [periplasm] → ADP [cytosol] + proton [cytosol] + hydrogenphosphate [cytosol] + Putrescine [cytosol] | several | 3.6.3.31 | - | -
putrescine transport in via proton symport, periplasmatic | proton [periplasm] + Putrescine [periplasm] → proton [cytosol] + Putrescine [cytosol] | several | - | - | -
Putrescine diffusion extracellular to periplasm | Putrescine [extracellular space] ⇌ Putrescine [periplasm] | several | - | - | -
L-asparagine diffusion extracellular to periplasm | L-asparagine [extracellular space] ⇌ L-asparagine [periplasm] | several | - | - | -
L-asparagine reversible transport via proton symport, periplasmatic | L-asparagine [periplasm] + proton [periplasm] ⇌ L-asparagine [cytosol] + proton [cytosol] | several | - | - | -
arsenite diffusion extracellular to periplasm | arsenite [extracellular space] ⇌ arsenite [periplasm] | several | - | - | -
arsenite transport via diffusion, periplasmatic | arsenite [periplasm] ⇌ arsenite [cytosol] | several | - | - | -
arsenate diffusion extracellular to periplasm | arsenate [extracellular space] ⇌ arsenate [periplasm] | several | - | - | -
Arsenate transport via permease, periplasmatic | arsenate [periplasm] ⇌ arsenate [cytosol] | several | - | - | -
L-aspartate diffusion extracellular to periplasm | L-aspartate [extracellular space] ⇌ L-aspartate [periplasm] | several | - | - | -
L-aspartate transport via ABC system, periplasmatic | L-aspartate [periplasm] + ATP [cytosol] + Water [cytosol] → ADP [cytosol] + L-aspartate [cytosol] + proton [cytosol] + hydrogenphosphate [cytosol] | several | 3.6.3.21 | - | -
Aspartate transport via proton symport (2 H) irreversible, periplasmatic | L-aspartate [periplasm] + 2 proton [periplasm] → L-aspartate [cytosol] + 2 proton [cytosol] | several | - | - | -
L-asparate transport via proton symport (3 H), periplasmatic | L-aspartate [periplasm] + 3 proton [periplasm] → L-aspartate [cytosol] + 3 proton [cytosol] | several | - | - | -
beta-glucuronidase reaction product export atorvastatin-acid, periplasmatic | atorvastatin-acid [cytosol] → atorvastatin-acid [periplasm] | several | - | - | -
atorvastatin-acid diffusion extracellular to periplasm | atorvastatin-acid [extracellular space] ⇌ atorvastatin-acid [periplasm] | several | - | - | -
atorvastatin-acyl-glucuronide / G2 diffusion extracellular to periplasm | atorvastatin-acyl-glucuronide / G2 [extracellular space] ⇌ atorvastatin-acyl-glucuronide / G2 [periplasm] | several | - | - | -
Glucuronate transport in via proton symport atorvastatin-acyl-glucuronide / G2, periplasmatic | atorvastatin-acyl-glucuronide / G2 [periplasm] + proton [periplasm] → atorvastatin-acyl-glucuronide / G2 [cytosol] + proton [cytosol] | several | - | - | -
atorvastatin-ether-glucuronide -G1 diffusion extracellular to periplasm | atorvastatin-ether-glucuronide -G1 [extracellular space] ⇌ atorvastatin-ether-glucuronide -G1 [periplasm] | several | - | - | -
Glucuronate transport in via proton symport atorvastatin-ether-glucuronide -G1, periplasmatic | atorvastatin-ether-glucuronide -G1 [periplasm] + proton [periplasm] → atorvastatin-ether-glucuronide -G1 [cytosol] + proton [cytosol] | several | - | - | -
atorvastatin-lactone-ether-glucuronide / G3 diffusion extracellular to periplasm | atorvastatin-lactone-ether-glucuronide / G3 [extracellular space] ⇌ atorvastatin-lactone-ether-glucuronide / G3 [periplasm] | several | - | - | -
Glucuronate transport in via proton symport atorvastatin-lactone-ether-glucuronide / G3, periplasmatic | atorvastatin-lactone-ether-glucuronide / G3 [periplasm] + proton [periplasm] → atorvastatin-lactone-ether-glucuronide / G3 [cytosol] + proton [cytosol] | several | - | - | -
beta-glucuronidase reaction product export atorvastatin-lactone, periplasmatic | atorvastatin-lactone [cytosol] → atorvastatin-lactone [periplasm] | several | - | - | -
atorvastatin-lactone diffusion extracellular to periplasm | atorvastatin-lactone [extracellular space] ⇌ atorvastatin-lactone [periplasm] | several | - | - | -
Bis-(P-Hydroxy-Phenyl)-Pyridyl-2-Methane Glucuronide diffusion extracellular to periplasm | Bis-(P-Hydroxy-Phenyl)-Pyridyl-2-Methane Glucuronide [extracellular space] ⇌ Bis-(P-Hydroxy-Phenyl)-Pyridyl-2-Methane Glucuronide [periplasm] | several | - | - | -
Glucuronate transport in via proton symport Bis-(P-Hydroxy-Phenyl)-Pyridyl-2-Methane Glucuronide, periplasmatic | Bis-(P-Hydroxy-Phenyl)-Pyridyl-2-Methane Glucuronide [periplasm] + proton [periplasm] → Bis-(P-Hydroxy-Phenyl)-Pyridyl-2-Methane Glucuronide [cytosol] + proton [cytosol] | several | - | - | -
beta-glucuronidase reaction product export (Bis-(P-Hydroxyphenyl)-Pyridyl-2-Methane, periplasmatic | (Bis-(P-Hydroxyphenyl)-Pyridyl-2-Methane [cytosol] → (Bis-(P-Hydroxyphenyl)-Pyridyl-2-Methane [periplasm] | several | - | - | -
(Bis-(P-Hydroxyphenyl)-Pyridyl-2-Methane diffusion extracellular to periplasm | (Bis-(P-Hydroxyphenyl)-Pyridyl-2-Methane [extracellular space] ⇌ (Bis-(P-Hydroxyphenyl)-Pyridyl-2-Methane [periplasm] | several | - | - | -
beta-glucuronidase reaction product export BILR 355, periplasmatic | BILR 355 [cytosol] → BILR 355 [periplasm] | several | - | - | -
BILR 355 diffusion extracellular to periplasm | BILR 355 [extracellular space] ⇌ BILR 355 [periplasm] | several | - | - | -
BILR M10 diffusion extracellular to periplasm | BILR M10 [extracellular space] ⇌ BILR M10 [periplasm] | several | - | - | -
Glucuronate transport in via proton symport BILR M10, periplasmatic | BILR M10 [periplasm] + proton [periplasm] → BILR M10 [cytosol] + proton [cytosol] | several | - | - | -
BILR M12 diffusion extracellular to periplasm | BILR M12 [extracellular space] ⇌ BILR M12 [periplasm] | several | - | - | -
Glucuronate transport in via proton symport BILR M12, periplasmatic | BILR M12 [periplasm] + proton [periplasm] → BILR M12 [cytosol] + proton [cytosol] | several | - | - | -
beta-glucuronidase reaction product export BILR M14, periplasmatic | BILR M14 [cytosol] → BILR M14 [periplasm] | several | - | - | -
BILR M14 diffusion extracellular to periplasm | BILR M14 [extracellular space] ⇌ BILR M14 [periplasm] | several | - | - | -
BILR M15 diffusion extracellular to periplasm | BILR M15 [extracellular space] ⇌ BILR M15 [periplasm] | several | - | - | -
Glucuronate transport in via proton symport BILR M15, periplasmatic | BILR M15 [periplasm] + proton [periplasm] → BILR M15 [cytosol] + proton [cytosol] | several | - | - | -
BILR M16 diffusion extracellular to periplasm | BILR M16 [extracellular space] ⇌ BILR M16 [periplasm] | several | - | - | -
Glucuronate transport in via proton symport BILR M16, periplasmatic | BILR M16 [periplasm] + proton [periplasm] → BILR M16 [cytosol] + proton [cytosol] | several | - | - | -
beta-glucuronidase reaction product export BILR M7, periplasmatic | BILR M7 [cytosol] → BILR M7 [periplasm] | several | - | - | -
BILR M7 diffusion extracellular to periplasm | BILR M7 [extracellular space] ⇌ BILR M7 [periplasm] | several | - | - | -
Bosentan Glucuronide diffusion extracellular to periplasm | Bosentan Glucuronide [extracellular space] ⇌ Bosentan Glucuronide [periplasm] | several | - | - | -
Glucuronate transport in via proton symport Bosentan Glucuronide, periplasmatic | Bosentan Glucuronide [periplasm] + proton [periplasm] → Bosentan Glucuronide [cytosol] + proton [cytosol] | several | - | - | -
beta-glucuronidase reaction product export Bosentan, periplasmatic | Bosentan [cytosol] → Bosentan [periplasm] | several | - | - | -
Bosentan diffusion extracellular to periplasm | Bosentan [extracellular space] ⇌ Bosentan [periplasm] | several | - | - | -
Biotin diffusion extracellular to periplasm | Biotin [extracellular space] ⇌ Biotin [periplasm] | several | - | - | -
Biotin uptake via permease (reversible), periplasmatic | Biotin [periplasm] ⇌ Biotin [cytosol] | several | - | - | -
butanesulfonate diffusion extracellular to periplasm | butanesulfonate [extracellular space] ⇌ butanesulfonate [periplasm] | several | - | - | -
butanesulfonate transport via ABC system, periplasmatic | ATP [cytosol] + butanesulfonate [periplasm] + Water [cytosol] → ADP [cytosol] + butanesulfonate [cytosol] + proton [cytosol] + hydrogenphosphate [cytosol] | several | - | - | -
Benzamide transport via proton symport, periplasm | Benzamide [periplasm] + proton [periplasm] ⇌ Benzamide [cytosol] + proton [cytosol] | several | - | - | -
Benzoic Acid Glucuronide diffusion extracellular to periplasm | Benzoic Acid Glucuronide [extracellular space] ⇌ Benzoic Acid Glucuronide [periplasm] | several | - | - | -
Glucuronate transport in via proton symport Benzoic Acid Glucuronide, periplasmatic | Benzoic Acid Glucuronide [periplasm] + proton [periplasm] → Benzoic Acid Glucuronide [cytosol] + proton [cytosol] | several | - | - | -
beta-glucuronidase reaction product export Benzoate, periplasmatic | benzoate [cytosol] → benzoate [periplasm] | several | - | - | -
benzoate diffusion extracellular to periplasm | benzoate [extracellular space] ⇌ benzoate [periplasm] | several | - | - | -
chenodeoxycholate diffusion extracellular to periplasm | chenodeoxycholate [extracellular space] ⇌ chenodeoxycholate [periplasm] | several | - | - | -
Bile acid transport, chenodeoxycholate, periplasmatic | chenodeoxycholate [periplasm] + proton [periplasm] ⇌ chenodeoxycholate [cytosol] + proton [cytosol] | several | - | - | -
calcium(2+) diffusion extracellular to periplasm | calcium(2+) [extracellular space] ⇌ calcium(2+) [periplasm] | several | 3.6.3.8 | - | -
Calcium transport via proton antiport, irreversible, periplasmatic | calcium(2+) [periplasm] + proton [cytosol] → calcium(2+) [cytosol] + proton [periplasm] | several | - | - | -
S-carboxy ibuprofen glucuronide diffusion extracellular to periplasm | S-carboxy ibuprofen glucuronide [extracellular space] ⇌ S-carboxy ibuprofen glucuronide [periplasm] | several | - | - | -
Glucuronate transport in via proton symport (in),S-carboxy ibuprofen glucuronide, periplasmatic | S-carboxy ibuprofen glucuronide [periplasm] + proton [periplasm] → S-carboxy ibuprofen glucuronide [cytosol] + proton [cytosol] | several | - | - | -
beta-glucuronidase reaction product export,S-carboxy ibuprofen, periplasmatic | S-carboxy ibuprofen [cytosol] → S-carboxy ibuprofen [periplasm] | several | - | - | -
S-carboxy ibuprofen diffusion extracellular to periplasm | S-carboxy ibuprofen [extracellular space] ⇌ S-carboxy ibuprofen [periplasm] | several | - | - | -
Cob(I)alamin diffusion extracellular to periplasm | Cob(I)alamin [extracellular space] ⇌ Cob(I)alamin [periplasm] | several | - | - | -
Cob(1)alamin transport via ABC system, periplasmatic | ATP [cytosol] + Cob(I)alamin [periplasm] + Water [cytosol] → ADP [cytosol] + Cob(I)alamin [cytosol] + proton [cytosol] + hydrogenphosphate [cytosol] | several | 3.6.3.33 | - | -
Cobalamin secretion, periplasmatic | Cob(I)alamin [cytosol] → Cob(I)alamin [periplasm] | several | - | - | -
Cob(II)alamin diffusion extracellular to periplasm | Cob(II)alamin [extracellular space] ⇌ Cob(II)alamin [periplasm] | several | - | - | -
Cob(II)alamin transport via ABC system, periplasmatic | ATP [cytosol] + Cob(II)alamin [periplasm] + Water [cytosol] → ADP [cytosol] + Cob(II)alamin [cytosol] + proton [cytosol] + hydrogenphosphate [cytosol] | several | - | - | -
Carbamazepine Glucuronide diffusion extracellular to periplasm | Carbamazepine Glucuronide [extracellular space] ⇌ Carbamazepine Glucuronide [periplasm] | several | - | - | -
Glucuronate transport in via proton symport Carbamazepine Glucuronide, periplasmatic | Carbamazepine Glucuronide [periplasm] + proton [periplasm] → Carbamazepine Glucuronide [cytosol] + proton [cytosol] | several | - | - | -
beta-glucuronidase reaction product export Carbamazepine, periplasmatic | Carbamazepine [cytosol] → Carbamazepine [periplasm] | several | - | - | -
Carbamazepine diffusion extracellular to periplasm | Carbamazepine [extracellular space] ⇌ Carbamazepine [periplasm] | several | - | - | -
cadmium transport out via ABC system, periplasmatic | ATP [cytosol] + Cadmium [cytosol] + Water [cytosol] → ADP [cytosol] + Cadmium [periplasm] + proton [cytosol] + hydrogenphosphate [cytosol] | several | - | - | -
Cadmium diffusion extracellular to periplasm | Cadmium [extracellular space] ⇌ Cadmium [periplasm] | several | - | - | -
CD6168 Glucuronide diffusion extracellular to periplasm | CD6168 Glucuronide [extracellular space] ⇌ CD6168 Glucuronide [periplasm] | several | - | - | -
Glucuronate transport in via proton symport CD6168 Glucuronide, periplasmatic | CD6168 Glucuronide [periplasm] + proton [periplasm] → CD6168 Glucuronide [cytosol] + proton [cytosol] | several | - | - | -
beta-glucuronidase reaction product export CD6168, periplasmatic | CD6168 [cytosol] → CD6168 [periplasm] | several | - | - | -
CD6168 diffusion extracellular to periplasm | CD6168 [extracellular space] ⇌ CD6168 [periplasm] | several | - | - | -
cellobiose diffusion extracellular to periplasm | cellobiose [extracellular space] ⇌ cellobiose [periplasm] | several | - | - | -
cellobiose transport via PEPPyr PTS, periplasmatic | cellobiose [periplasm] + Phosphoenolpyruvate [cytosol] → 6-Phospho-beta-D-glucosyl-(1,4)-D-glucose [cytosol] + Pyruvate [cytosol] | several | - | - | -
L-cysteinylglycine diffusion extracellular to periplasm | L-cysteinylglycine [extracellular space] ⇌ L-cysteinylglycine [periplasm] | several | - | - | -
L-cysteinylglycine transport via ABC system, periplasmatic | ATP [cytosol] + L-cysteinylglycine [periplasm] + Water [cytosol] → ADP [cytosol] + L-cysteinylglycine [cytosol] + proton [cytosol] + hydrogenphosphate [cytosol] | several | - | - | -
Chloramphenicol 3-Glucuronide diffusion extracellular to periplasm | Chloramphenicol 3-Glucuronide [extracellular space] ⇌ Chloramphenicol 3-Glucuronide [periplasm] | several | - | - | -
Glucuronate transport in via proton symport Chloramphenicol 3-Glucuronide, periplasmatic | Chloramphenicol 3-Glucuronide [periplasm] + proton [periplasm] → Chloramphenicol 3-Glucuronide [cytosol] + proton [cytosol] | several | - | - | -
beta-glucuronidase reaction product export Chloramphenicol, periplasmatic | Chloramphenicol [cytosol] → Chloramphenicol [periplasm] | several | - | - | -
Chloramphenicol diffusion extracellular to periplasm | Chloramphenicol [extracellular space] ⇌ Chloramphenicol [periplasm] | several | - | - | -
Cholate diffusion extracellular to periplasm | Cholate [extracellular space] ⇌ Cholate [periplasm] | several | - | - | -
Bile acid transport, cholate, periplasmatic | Cholate [periplasm] + proton [periplasm] ⇌ Cholate [cytosol] + proton [cytosol] | several | - | - | -
Choline diffusion extracellular to periplasm | Choline [extracellular space] ⇌ Choline [periplasm] | several | - | - | -
choline transport via proton symport, reversible, periplasmatic | Choline [periplasm] + proton [periplasm] ⇌ Choline [cytosol] + proton [cytosol] | several | - | - | -
Citrate diffusion extracellular to periplasm | Citrate [extracellular space] ⇌ Citrate [periplasm] | several | - | - | -
Citrate transport via succinate antiport, periplasmatic | Citrate [periplasm] + Succinate [cytosol] ⇌ Citrate [cytosol] + Succinate [periplasm] | several | - | - | -
succinate transport via proton symport (2 H), periplasmatic | 2 proton [periplasm] + Succinate [periplasm] → 2 proton [cytosol] + Succinate [cytosol] | several | - | - | -
Succinate transport via diffusion, periplasmatic | Succinate [cytosol] ⇌ Succinate [periplasm] | several | - | - | -
Succintate transport via proton symport (3 H), periplasmatic | 3 proton [periplasm] + Succinate [periplasm] → 3 proton [cytosol] + Succinate [cytosol] | several | - | - | -
Succinate diffusion extracellular to periplasm | Succinate [extracellular space] ⇌ Succinate [periplasm] | several | - | - | -
iron (III) dicitrate transport via ABC system, periplasmatic | ATP [cytosol] + 2 Citrate [periplasm] + Fe3+ [periplasm] + Water [cytosol] → ADP [cytosol] + 2 Citrate [cytosol] + Fe3+ [cytosol] + proton [cytosol] + hydrogenphosphate [cytosol] | several | - | - | -
Carboxycelecoxib Glucuronide diffusion extracellular to periplasm | Carboxycelecoxib Glucuronide [extracellular space] ⇌ Carboxycelecoxib Glucuronide [periplasm] | several | - | - | -
Glucuronate transport in via proton symport Carboxycelecoxib Glucuronide, periplasmatic | Carboxycelecoxib Glucuronide [periplasm] + proton [periplasm] → Carboxycelecoxib Glucuronide [cytosol] + proton [cytosol] | several | - | - | -
beta-glucuronidase reaction product export Carboxycelecoxib, periplasmatic | Carboxycelecoxib [cytosol] → Carboxycelecoxib [periplasm] | several | - | - | -
Carboxycelecoxib diffusion extracellular to periplasm | Carboxycelecoxib [extracellular space] ⇌ Carboxycelecoxib [periplasm] | several | - | - | -
Celecoxib Glucuronide diffusion extracellular to periplasm | Celecoxib Glucuronide [extracellular space] ⇌ Celecoxib Glucuronide [periplasm] | several | - | - | -
Glucuronate transport in via proton symport Celecoxib Glucuronide, periplasmatic | Celecoxib Glucuronide [periplasm] + proton [periplasm] → Celecoxib Glucuronide [cytosol] + proton [cytosol] | several | - | - | -
beta-glucuronidase reaction product export Celecoxib, periplasmatic | Celecoxib [cytosol] → Celecoxib [periplasm] | several | - | - | -
Celecoxib diffusion extracellular to periplasm | Celecoxib [extracellular space] ⇌ Celecoxib [periplasm] | several | - | - | -
beta-glucuronidase reaction product export Clopidogrel Carboxylic Acid, periplasmatic | Clopidogrel Carboxylic Acid [cytosol] → Clopidogrel Carboxylic Acid [periplasm] | several | - | - | -
Clopidogrel Carboxylic Acid diffusion extracellular to periplasm | Clopidogrel Carboxylic Acid [extracellular space] ⇌ Clopidogrel Carboxylic Acid [periplasm] | several | - | - | -
Clopidogrel Acyl-Beta-D-Glucuronide diffusion extracellular to periplasm | Clopidogrel Acyl-Beta-D-Glucuronide [extracellular space] ⇌ Clopidogrel Acyl-Beta-D-Glucuronide [periplasm] | several | - | - | -
Glucuronate transport in via proton symport Clopidogrel Acyl-Beta-D-Glucuronide, periplasmatic | Clopidogrel Acyl-Beta-D-Glucuronide [periplasm] + proton [periplasm] → Clopidogrel Acyl-Beta-D-Glucuronide [cytosol] + proton [cytosol] | several | - | - | -
Chloride diffusion extracellular to periplasm | Chloride [extracellular space] ⇌ Chloride [periplasm] | several | - | - | -
Major Facilitator(MFS) TCDB:2.A.1.14.6, periplasmatic | Chloride [periplasm] ⇌ Chloride [cytosol] | several | - | - | -
carbon dioxide diffusion extracellular to periplasm | Carbon dioxide [extracellular space] ⇌ Carbon dioxide [periplasm] | several | - | - | -
CO2 Transporter via Diffusion, periplasmatic | Carbon dioxide [periplasm] ⇌ Carbon dioxide [cytosol] | several | - | - | -
Co2+ diffusion extracellular to periplasm | Co2+ [extracellular space] ⇌ Co2+ [periplasm] | several | - | - | -
cobalt transport in/out via permease (no H+), periplasmatic | Co2+ [cytosol] ⇌ Co2+ [periplasm] | several | - | - | -
L-Carnitine diffusion extracellular to periplasm | L-Carnitine [extracellular space] ⇌ L-Carnitine [periplasm] | several | - | - | -
Carnitine/butyrobetaine antiporter, periplasmatic | L-Carnitine [periplasm] + gamma-butyrobetaine [cytosol] ⇌ L-Carnitine [cytosol] + gamma-butyrobetaine [periplasm] | several | - | - | -
gamma-butyrobetaine diffusion extracellular to periplasm | gamma-butyrobetaine [extracellular space] ⇌ gamma-butyrobetaine [periplasm] | several | - | - | -
beta-glucuronidase reaction product export cerivastatin-M1, periplasmatic | cerivastatin-M1 [cytosol] → cerivastatin-M1 [periplasm] | several | - | - | -
cerivastatin-M1 diffusion extracellular to periplasm | cerivastatin-M1 [extracellular space] ⇌ cerivastatin-M1 [periplasm] | several | - | - | -
beta-glucuronidase reaction product export cerivastatin-M23, periplasmatic | cerivastatin-M23 [cytosol] → cerivastatin-M23 [periplasm] | several | - | - | -
cerivastatin-M23 diffusion extracellular to periplasm | cerivastatin-M23 [extracellular space] ⇌ cerivastatin-M23 [periplasm] | several | - | - | -
cytosine diffusion extracellular to periplasm | cytosine [extracellular space] ⇌ cytosine [periplasm] | several | - | - | -
cytosine transport in via proton symport, periplasmatic | cytosine [periplasm] + proton [periplasm] → cytosine [cytosol] + proton [cytosol] | several | - | - | -
crotonobetaine diffusion extracellular to periplasm | crotonobetaine [extracellular space] ⇌ crotonobetaine [periplasm] | several | - | - | -
Crotonobetaine transport, periplasmatic | crotonobetaine [cytosol] → crotonobetaine [periplasm] | several | - | - | -
Cu2+ diffusion extracellular to periplasm | Cu2+ [extracellular space] ⇌ Cu2+ [periplasm] | several | - | - | -
Copper transport via ABC system, periplasmatic | ATP [cytosol] + Cu2+ [periplasm] + Water [cytosol] → ADP [cytosol] + Cu2+ [cytosol] + proton [cytosol] + hydrogenphosphate [cytosol] | several | - | - | -
Copper export via ATPase, periplasmatic | ATP [cytosol] + Cu2+ [cytosol] + Water [cytosol] → ADP [cytosol] + Cu2+ [periplasm] + proton [cytosol] + hydrogenphosphate [cytosol] | several | - | - | -
cerivastatin-M1-glucuronide diffusion extracellular to periplasm | cerivastatin-M1-glucuronide [extracellular space] ⇌ cerivastatin-M1-glucuronide [periplasm] | several | - | - | -